Organism: Saccharomyces cerevisiae S288C
Source: YMDB

## Proteins
Probable 1-acyl-sn-glycerol-3-phosphate acyltransferase (SLC1, YDL052C, P33333); Glycerol-3-phosphate O-acyltransferase 1 (GPT1, YBL011W, P32784); Glycerol-3-phosphate O-acyltransferase 2 (GPT2, YKR067W, P36148); Lysophospholipid acyltransferase (ALE1, YOR175C, Q08548); CDP-diacylglycerol--glycerol-3-phosphate 3-phosphatidyltransferase (PGS1, YCL004W, P25578); Phosphatidate cytidylyltransferase (CDS1, YBR029C, P38221); Cardiolipin synthase (CRD1, YDL142C, Q07560); Lipase 5 (TGL5, YOR081C, Q12043); Lipase 4 (TGL4, YKR089C, P36165); Phosphatidylglycerophosphatase GEP4, mitochondrial (GEP4, YHR100C, P38812); Taz1p (N1NWI7); Cld1p (N1P9W4); Mitochondrial distribution and morphology protein 35 (MDM35, YKL053C-A, O60200); Mitochondrial distribution and morphology protein 10 (MDM10, YAL010C, P18409); Maintenance of mitochondrial morphology protein 1 (MMM1, YLL006W, P41800); Mitochondrial distribution and morphology protein 34 (MDM34, YGL219C, P53083); Phosphatidate cytidylyltransferase, mitochondrial (TAM41, YGR046W, P53230); Protein UPS1, mitochondrial (UPS1, YLR193C, Q05776); Lysophosphatidic acid:oleoyl-CoA acyltransferase 1 (LOA1, YPR139C, Q06508); Mitochondrial distribution and morphology protein 12 (MDM12, YOL009C, Q92328)

## Metabolites
Coenzyme A; Glycerol 3-phosphate; Pyrophosphate; LPA(16:0/0:0); Cytidine triphosphate; Palmityl-CoA; Dihydroxyacetone phosphate; Cytidine monophosphate; NADPH; NADP; hexadec-2-enoyl-CoA; palmitoyl-CoA; hydron; water; phosphate; PA(16:0/16:1(9Z)); CL(10:0/10:0/20:0/26:1(11Z)); 1-MLCL(0:0/10:0/10:0/20:0); 2-MLCL(10:0/10:0/20:0/0:0); CDP-DG(10:0/10:0); CDP-DG(20:0/26:1(11Z)); PA(10:0/10:0); Glycerone phosphate; PG(10:0/10:0); PGP(10:0/10:0)

## Reactions of these enzymes among the pathway's metabolites
1. PA(10:0/10:0) + Hydrogen Ion + Cytidine triphosphate => Pyrophosphate + CDP-DG(10:0/10:0); enzyme: Phosphatidate cytidylyltransferase (CDS1), Phosphatidate cytidylyltransferase, mitochondrial (TAM41)
2. CDP-DG(10:0/10:0) + Glycerol 3-phosphate => PGP(10:0/10:0) + hydron + Cytidine monophosphate; enzyme: CDP-diacylglycerol--glycerol-3-phosphate 3-phosphatidyltransferase (PGS1)
3. PGP(10:0/10:0) + water => phosphate + PG(10:0/10:0); enzyme: Phosphatidylglycerophosphatase GEP4, mitochondrial (GEP4)
4. PG(10:0/10:0) + CDP-DG(20:0/26:1(11Z)) => Cytidine monophosphate + Hydrogen Ion + CL(10:0/10:0/20:0/26:1(11Z)); enzyme: Cardiolipin synthase (CRD1)
5. CL(10:0/10:0/20:0/26:1(11Z)) => 1-MLCL(0:0/10:0/10:0/20:0); enzyme: Cld1p (N1P9W4)
6. 2-MLCL(10:0/10:0/20:0/0:0) => CL(10:0/10:0/20:0/26:1(11Z)); enzyme: Taz1p (N1NWI7)

Pathway: Cardiolipin Biosynthesis CL(10:0/10:0/20:0/26:1(11Z)) (PW003630)